One subsystem of Path2Models BMID000000142667, a genome-scale metabolic model of Belliella baltica (strain DSM 15883 / CIP 108006 / LMG 21964 / BA134): 1 reaction and 2 genes.
The model assigns no subsystems; reactions are grouped by the KEGG pathway of their KEGG reaction, so a group may be only a fragment of its pathway. Arrows are two-way because the pipeline did not curate directions.

1. Linoleoyl-CoA,hydrogen-donor:oxygen oxidoreductase, EC 1.14.19.-, 1.14.19.3
   2 H2O + gamma-linolenate + an oxidized electron acceptor ⇌ AH2 + linoleate + dioxygen  (intracellular)
   Genes: Belba_0611 or Belba_0817

Genes: Belba_0611, Belba_0817

Subsystem: Linoleic acid metabolism